One subsystem of AGORA2 Enterococcus faecalis ATCC 35038, a genome-scale metabolic model of Enterococcus faecalis ATCC 35038, version 2.01: 175 reactions and 190 genes (part 1 of 2).

1. 1,5-Diaminopentane (cadaverine) export
   1,5-Diaminopentane [cytosol] → 1,5-Diaminopentane [extracellular space]

2. 2-Oxobutanoate transport via proton symport, reversible
   2-Oxobutanoate [extracellular space] + H+ [extracellular space] ⇌ 2-Oxobutanoate [cytosol] + H+ [cytosol]

3. 4-aminobenzoic acid transport via proton symport
   4-Aminobenzoate [extracellular space] + H+ [extracellular space] → 4-Aminobenzoate [cytosol] + H+ [cytosol]

4. 5-Fluorouracil transport via Faciliated Diffusion
   5-Fluorouracil [extracellular space] ⇌ 5-Fluorouracil [cytosol]

5. Acetaldehyde Reversible Transport
   Acetaldehyde [extracellular space] ⇌ Acetaldehyde [cytosol]
   MetaNetX MNXR95212

6. N-acetylglucosamine transport via proton symport irreversible
   N-acetyl-D-glucosamine [extracellular space] + H+ [extracellular space] → N-acetyl-D-glucosamine [cytosol] + H+ [cytosol]

7. N-Acetyl-D-glucosamine transport via PEP:Pyr PTS, EC 2.7.1.69
   N-acetyl-D-glucosamine [extracellular space] + Phosphoenolpyruvate [cytosol] → N-acetyl-D-glucosamine 6-phosphate(2-) [cytosol] + Pyruvate [cytosol]
   Genes: (WMK_RS10310 or WMK_RS06035 or WMK_RS06030) and unknown gene and (WMK_RS06030 or WMK_RS06035 or WMK_RS10310) and WMK_RS06435
   MetaNetX MNXR81468

8. Transport of Pyruvate Reversible via Proton Symport
   H+ [extracellular space] + Pyruvate [extracellular space] ⇌ H+ [cytosol] + Pyruvate [cytosol]

9. R acetoin diffusion
   (R)-Acetoin [extracellular space] ⇌ (R)-Acetoin [cytosol]

10. acetate transporter
   Acetate [extracellular space] ⇌ Acetate [cytosol]

11. adenine transport in via proton symport
   Adenine [extracellular space] + H+ [extracellular space] → Adenine [cytosol] + H+ [cytosol]

12. Adenosine Transport Cnt3
   Adenosine [extracellular space] + H+ [extracellular space] ⇌ Adenosine [cytosol] + H+ [cytosol]
   MetaNetX MNXR491

13. Adenosylcobalamin transport via ABC system
   Adenosylcobalamin [extracellular space] + ATP [cytosol] + H2O [cytosol] → Adenosylcobalamin [cytosol] + ADP [cytosol] + H+ [cytosol] + phosphate [cytosol]
   Genes: 1169290.3.1447_54.peg or 1169290.3.1448_56.peg
   MetaNetX MNXR79875

14. L-alanyl-L-aspartate transport via ABC system
   L-alanyl-L-aspartate [extracellular space] + ATP [cytosol] + H2O [cytosol] → ADP [cytosol] + L-alanyl-L-aspartate [cytosol] + H+ [cytosol] + phosphate [cytosol]
   Genes: (WMK_RS16975 or WMK_RS07370) or (WMK_RS16965 or WMK_RS07360) or (WMK_RS07365 or WMK_RS16980) or (WMK_RS08205 or WMK_RS16960 or WMK_RS07345 or WMK_RS11650 or WMK_RS15550 or WMK_RS06900 or WMK_RS16730 or WMK_RS16880 or WMK_RS03990 or WMK_RS10300)
   MetaNetX MNXR66728

15. L-alanyl-L-glutamine transport via ABC system
   L-alanyl-L-glutamine [extracellular space] + ATP [cytosol] + H2O [cytosol] → ADP [cytosol] + L-alanyl-L-glutamine [cytosol] + H+ [cytosol] + phosphate [cytosol]
   Genes: (WMK_RS07370 or WMK_RS16975) or (WMK_RS16965 or WMK_RS07360) or (WMK_RS07365 or WMK_RS16980) or (WMK_RS08205 or WMK_RS07345 or WMK_RS16960 or WMK_RS11650 or WMK_RS15550 or WMK_RS06900 or WMK_RS16730 or WMK_RS16880 or WMK_RS03990 or WMK_RS10300)
   MetaNetX MNXR66733

16. L-alanyl-L-glutamate transport via ABC system
   L-alanyl-L-glutamate [extracellular space] + ATP [cytosol] + H2O [cytosol] → ADP [cytosol] + L-alanyl-L-glutamate [cytosol] + H+ [cytosol] + phosphate [cytosol]
   Genes: (WMK_RS16975 or WMK_RS07370) or (WMK_RS07360 or WMK_RS16965) or (WMK_RS07365 or WMK_RS16980) or (WMK_RS08205 or WMK_RS16960 or WMK_RS07345 or WMK_RS11650 or WMK_RS15550 or WMK_RS06900 or WMK_RS16880 or WMK_RS16730 or WMK_RS03990 or WMK_RS10300)
   MetaNetX MNXR27782

17. L-alanylglycine transport via ABC system
   L-alanylglycine [extracellular space] + ATP [cytosol] + H2O [cytosol] → ADP [cytosol] + L-alanylglycine [cytosol] + H+ [cytosol] + phosphate [cytosol]
   Genes: (WMK_RS07370 or WMK_RS16975) or (WMK_RS07360 or WMK_RS16965) or (WMK_RS16980 or WMK_RS07365) or (WMK_RS16880 or WMK_RS16730 or WMK_RS03990 or WMK_RS10300 or WMK_RS16960 or WMK_RS07345 or WMK_RS08205 or WMK_RS11650 or WMK_RS15550 or WMK_RS06900)
   MetaNetX MNXR66734

18. L-alanyl-L-histidine transport via ABC system
   L-alanyl-L-histidine [extracellular space] + ATP [cytosol] + H2O [cytosol] → ADP [cytosol] + L-alanyl-L-histidine [cytosol] + H+ [cytosol] + phosphate [cytosol]
   Genes: (WMK_RS07370 or WMK_RS16975) or (WMK_RS07360 or WMK_RS16965) or (WMK_RS07365 or WMK_RS16980) or (WMK_RS03990 or WMK_RS10300 or WMK_RS16880 or WMK_RS16730 or WMK_RS15550 or WMK_RS06900 or WMK_RS16960 or WMK_RS07345 or WMK_RS08205 or WMK_RS11650)
   MetaNetX MNXR66735

19. L-alanyl-L-leucine transport via ABC system
   L-alanyl-L-leucine [extracellular space] + ATP [cytosol] + H2O [cytosol] → ADP [cytosol] + L-alanyl-L-leucine [cytosol] + H+ [cytosol] + phosphate [cytosol]
   Genes: (WMK_RS07370 or WMK_RS16975) or (WMK_RS07360 or WMK_RS16965) or (WMK_RS16980 or WMK_RS07365) or (WMK_RS07345 or WMK_RS16960 or WMK_RS08205 or WMK_RS11650 or WMK_RS15550 or WMK_RS06900 or WMK_RS16730 or WMK_RS16880 or WMK_RS03990 or WMK_RS10300)
   MetaNetX MNXR66736

20. Transport of Alanine via Pat4
   L-alanine [extracellular space] ⇌ L-alanine [cytosol]
   Genes: 1169290.3.950.peg

21. L-alanyl-L-threonine transport via ABC system
   L-alanyl-L-threonine [extracellular space] + ATP [cytosol] + H2O [cytosol] → ADP [cytosol] + L-alanyl-L-threonine [cytosol] + H+ [cytosol] + phosphate [cytosol]
   Genes: (WMK_RS16975 or WMK_RS07370) or (WMK_RS16965 or WMK_RS07360) or (WMK_RS16980 or WMK_RS07365) or (WMK_RS10300 or WMK_RS03990 or WMK_RS16730 or WMK_RS16880 or WMK_RS06900 or WMK_RS15550 or WMK_RS11650 or WMK_RS08205 or WMK_RS16960 or WMK_RS07345)
   MetaNetX MNXR79909

22. Allatoin transport in via proton symport
   Allantoin [extracellular space] + H+ [extracellular space] ⇌ Allantoin [cytosol] + H+ [cytosol]
   Genes: WMK_RS17705 or (WP_002397601.1 or WMK_RS16545)
   MetaNetX MNXR81660

23. arbutin transport via PEP:Pyr PTS
   Arbutin [extracellular space] + Phosphoenolpyruvate [cytosol] → Arbutin 6-phosphate [cytosol] + Pyruvate [cytosol]
   Genes: (WMK_RS05250 or WMK_RS14965 or WMK_RS06010 or WMK_RS10765) and (WMK_RS05250 or WMK_RS14965 or WMK_RS06010 or WMK_RS10765) and (WMK_RS05250 or WMK_RS14965 or WMK_RS06010 or WMK_RS10765) and unknown gene and WMK_RS06435
   MetaNetX MNXR27756

24. L-arabinose transport via ABC system, EC 3.6.3.17
   L-arabinose [extracellular space] + ATP [cytosol] + H2O [cytosol] → ADP [cytosol] + L-arabinose [cytosol] + H+ [cytosol] + phosphate [cytosol]
   Genes: (WMK_RS13580 and WMK_RS13575 and WMK_RS13570) or WMK_RS07500
   MetaNetX MNXR774

25. L-arginine transport via ABC system, EC 3.6.3.21
   L-arginine [extracellular space] + ATP [cytosol] + H2O [cytosol] → ADP [cytosol] + L-arginine [cytosol] + H+ [cytosol] + phosphate [cytosol]
   Genes: 1169290.3.741_30.peg
   MetaNetX MNXR785

26. Y+Lat2 Utilized Transport
   L-arginine [extracellular space] + Ornithine [cytosol] ⇌ L-arginine [cytosol] + Ornithine [extracellular space]
   Genes: 1169290.3.159.peg
   MetaNetX MNXR30738

27. L arginine transport in via proton symport
   L-arginine [extracellular space] + H+ [extracellular space] → L-arginine [cytosol] + H+ [cytosol]
   MetaNetX MNXR786

28. arsenobetaine transport in via ABC system
   Arsenobetaine [extracellular space] + ATP [cytosol] + H2O [cytosol] → ADP [cytosol] + Arsenobetaine [cytosol] + H+ [cytosol] + phosphate [cytosol]
   Genes: WMK_RS15160 and WMK_RS15160 and WMK_RS15155
   MetaNetX MNXR79898

29. L-asparagine reversible transport via proton symport
   L-asparagine [extracellular space] + H+ [extracellular space] ⇌ L-asparagine [cytosol] + H+ [cytosol]
   MetaNetX MNXR849

30. L-aspartate reversible transport via proton symport
   L-aspartate [extracellular space] + H+ [extracellular space] ⇌ L-aspartate [cytosol] + H+ [cytosol]
   MetaNetX MNXR873

31. Calcium transport via proton antiport, irreversible
   calcium(2+) [extracellular space] + H+ [cytosol] → calcium(2+) [cytosol] + H+ [extracellular space]
   MetaNetX MNXR1036

32. Cob(1)alamin transport via ABC system, EC 3.6.3.33
   ATP [cytosol] + Cob(I)alamin [extracellular space] + H2O [cytosol] → ADP [cytosol] + Cob(I)alamin [cytosol] + H+ [cytosol] + phosphate [cytosol]
   Genes: WMK_RS10915 and unknown gene and WMK_RS10910 and WMK_RS10920
   MetaNetX MNXR81871

33. Cob(II)alamin transport via ABC system
   ATP [cytosol] + Cob(II)alamin [extracellular space] + H2O [cytosol] → ADP [cytosol] + Cob(II)alamin [cytosol] + H+ [cytosol] + phosphate [cytosol]
   Genes: WMK_RS10910 and WMK_RS10920 and WMK_RS10915
   MetaNetX MNXR79901

34. cadmium transport out via ABC system, EC 3.6.3.3, 3.6.3.46
   ATP [cytosol] + Cadmium [cytosol] + H2O [cytosol] → ADP [cytosol] + Cadmium [extracellular space] + H+ [cytosol] + phosphate [cytosol]
   Genes: WMK_RS06660 or WMK_RS07195 or WMK_RS15085 or WMK_RS10095
   MetaNetX MNXR19981

35. cellobiose transport via PEPPyr PTS
   cellobiose [extracellular space] + Phosphoenolpyruvate [cytosol] → 6-Phospho-beta-D-glucosyl-(1,4)-D-glucose [cytosol] + Pyruvate [cytosol]
   Genes: ((WMK_RS07915 or WMK_RS05040) and (WMK_RS07020 or WMK_RS08685 or WMK_RS07920 or WMK_RS05035 or WMK_RS16580 or WMK_RS10400 or WMK_RS05355 or WMK_RS07890)) or (WMK_RS07910 or WMK_RS07885 or WMK_RS05030 or WMK_RS11545 or WMK_RS08680)
   MetaNetX MNXR66727

36. L-cysteinylglycine transport via ABC system
   ATP [cytosol] + L-cysteinylglycine [extracellular space] + H2O [cytosol] → ADP [cytosol] + L-cysteinylglycine [cytosol] + H+ [cytosol] + phosphate [cytosol]
   Genes: (WMK_RS07370 or WMK_RS16975) or (WMK_RS16965 or WMK_RS07360) or (WMK_RS16980 or WMK_RS07365) or (WMK_RS06900 or WMK_RS15550 or WMK_RS11650 or WMK_RS07345 or WMK_RS16960 or WMK_RS08205 or WMK_RS10300 or WMK_RS03990 or WMK_RS16730 or WMK_RS16880)
   MetaNetX MNXR1130

37. choline transport via ABC system
   ATP [cytosol] + Choline [extracellular space] + H2O [cytosol] → ADP [cytosol] + Choline [cytosol] + H+ [cytosol] + phosphate [cytosol]
   Genes: WMK_RS07155 and WMK_RS07150 and WMK_RS07145 and WMK_RS07160
   MetaNetX MNXR1145

38. Choline ABC transport
   ATP [cytosol] + Choline sulfate [extracellular space] + H2O [cytosol] → ADP [cytosol] + Choline sulfate [cytosol] + H+ [cytosol] + phosphate [cytosol]
   Genes: WMK_RS07155 and WMK_RS07150 and WMK_RS07145 and WMK_RS07160
   MetaNetX MNXR1157

39. citrate transport in via proton symport
   Citrate [extracellular space] + H+ [extracellular space] → Citrate [cytosol] + H+ [cytosol]

40. CO2 Transporter via Diffusion
   CO2 [extracellular space] ⇌ CO2 [cytosol]
   MetaNetX MNXR96810

41. cobalt transport in/out via permease (no H+)
   Co2+ [cytosol] ⇌ Co2+ [extracellular space]
   Genes: WMK_RS07760
   MetaNetX MNXR82021

42. L-carnitine transport via ABC system
   ATP [cytosol] + L-Carnitine [extracellular space] + H2O [cytosol] → ADP [cytosol] + L-Carnitine [cytosol] + H+ [cytosol] + phosphate [cytosol]
   Genes: WMK_RS07160 and WMK_RS07145 and WMK_RS07150 and WMK_RS07155
   MetaNetX MNXR93923

43. cytosine transport in via proton symport
   cytosine [extracellular space] + H+ [extracellular space] → cytosine [cytosol] + H+ [cytosol]
   Genes: (unknown gene and WP_002385121.1) or WMK_RS17705

44. Crotono-betaine ABC transport
   ATP [cytosol] + crotonobetaine [extracellular space] + H2O [cytosol] → ADP [cytosol] + crotonobetaine [cytosol] + H+ [cytosol] + phosphate [cytosol]
   Genes: WMK_RS15160 and WMK_RS15155 and WMK_RS15160
   MetaNetX MNXR1315

45. L-cysteine reversible transport via proton symport
   L-cysteine [extracellular space] + H+ [extracellular space] ⇌ L-cysteine [cytosol] + H+ [cytosol]

46. Dextrin uptake via ABC transporter
   ATP [cytosol] + Dextrin [extracellular space] + H2O [cytosol] → ADP [cytosol] + Dextrin [cytosol] + H+ [cytosol] + phosphate [cytosol]

47. Gemcitabine (2,2-difluorodeoxycytidine) Purine nucleoside ABC transporter
   ATP [cytosol] + Gemcitabine [extracellular space] + H2O [cytosol] → ADP [cytosol] + Gemcitabine [cytosol] + H+ [cytosol] + phosphate [cytosol]
   Genes: 1169290.3.237_22.peg or 1169290.3.238_22.peg or 1169290.3.239_23.peg or 1169290.3.240_24.peg or 1169290.3.241_25.peg

48. 2,2-Difluorodeoxyuridine export
   2,2-Difluorodeoxyuridine [cytosol] → 2,2-Difluorodeoxyuridine [extracellular space]
   Genes: 1169290.3.237_22.peg or 1169290.3.238_22.peg or 1169290.3.239_23.peg or 1169290.3.240_24.peg or 1169290.3.241_25.peg

49. Deoxyribose transport via ABC system
   ATP [cytosol] + 2-deoxy-D-ribose [extracellular space] + H2O [cytosol] → ADP [cytosol] + 2-deoxy-D-ribose [cytosol] + H+ [cytosol] + phosphate [cytosol]
   Genes: unknown genes and WMK_RS16360
   MetaNetX MNXR53371

50. Ethanolamine transport in via proton symport
   Ethanolamine [extracellular space] + H+ [extracellular space] → Ethanolamine [cytosol] + H+ [cytosol]
   Genes: WMK_RS10820
   MetaNetX MNXR1925

51. ethanol reversible transport via proton symport
   Ethanol [extracellular space] + H+ [extracellular space] ⇌ Ethanol [cytosol] + H+ [cytosol]

52. 5-fluorocytosine transport via Faciliated Diffusion
   5-Fluorocytosine [extracellular space] ⇌ 5-Fluorocytosine [cytosol]

53. iron (II) transport via ABC system
   ATP [cytosol] + Fe2+ [extracellular space] + H2O [cytosol] → ADP [cytosol] + Fe2+ [cytosol] + H+ [cytosol] + phosphate [cytosol]
   Genes: WP_002397533.1 or WMK_RS05910
   MetaNetX MNXR2211

54. iron (III) transport via ABC system, EC 3.6.3.30
   ATP [cytosol] + Fe3+ [extracellular space] + H2O [cytosol] → ADP [cytosol] + Fe3+ [cytosol] + H+ [cytosol] + phosphate [cytosol]
   MetaNetX MNXR2227

55. Ferrichrome transport via ABC module
   ATP [cytosol] + Ferrichrome [extracellular space] + H2O [cytosol] → ADP [cytosol] + Ferrichrome [cytosol] + H+ [cytosol] + phosphate [cytosol]
   Genes: (WMK_RS16885 and WMK_RS16890 and (WMK_RS16900 or WMK_RS16895)) or unknown genes and WMK_RS04645)
   MetaNetX MNXR2233

56. Folate Transport by ABCa11
   ATP [cytosol] + Folate [cytosol] + H2O [cytosol] → ADP [cytosol] + Folate [extracellular space] + H+ [cytosol] + phosphate [cytosol]
   Genes: 1169290.3.787_25.peg

57. Folate secretion
   Folate [cytosol] → Folate [extracellular space]

58. formate transport in via proton symport
   Formate [extracellular space] + H+ [extracellular space] ⇌ Formate [cytosol] + H+ [cytosol]
   Genes: WMK_RS16825 or WMK_RS10025
   MetaNetX MNXR2278

59. D-fructose transport via PEP:Pyr PTS
   D-Fructose [extracellular space] + Phosphoenolpyruvate [cytosol] → D-Fructose 1-phosphate [cytosol] + Pyruvate [cytosol]
   Genes: (WMK_RS10335 or WMK_RS10325 or WMK_RS06465) and (WMK_RS10335 or WMK_RS10325 or WMK_RS06465) and WMK_RS06435 and unknown gene and (WMK_RS10335 or WMK_RS10325 or WMK_RS06465 or WMK_RS10330)
   MetaNetX MNXR82881

60. Transport of D-Fructose via Uniport
   D-Fructose [extracellular space] ⇌ D-Fructose [cytosol]
   MetaNetX MNXR99663

61. Galactitol transport via PEP:Pyr PTS
   galactitol [extracellular space] + Phosphoenolpyruvate [cytosol] → Galactitol 1-phosphate [cytosol] + Pyruvate [cytosol]
   Genes: unknown genes and WMK_RS06435 and unknown gene
   MetaNetX MNXR2532

62. D-galactose transport via ABC system, EC 3.6.3.17
   ATP [cytosol] + D-Galactose [extracellular space] + H2O [cytosol] → ADP [cytosol] + D-Galactose [cytosol] + H+ [cytosol] + phosphate [cytosol]
   MetaNetX MNXR50923

63. Galactose Transport (Uniport)
   D-Galactose [extracellular space] ⇌ D-Galactose [cytosol]
   MetaNetX MNXR100025

64. D-glucosamine transport via PEP:Pyr PTS
   D-Glucosamine [extracellular space] + Phosphoenolpyruvate [cytosol] → D-Glucosamine 6-phosphate [cytosol] + Pyruvate [cytosol]
   Genes: unknown gene and WMK_RS06435
   MetaNetX MNXR2545

65. gbbtn[c] ABC transport
   ATP [cytosol] + gamma-butyrobetaine [extracellular space] + H2O [cytosol] → ADP [cytosol] + gamma-butyrobetaine [cytosol] + H+ [cytosol] + phosphate [cytosol]
   Genes: WMK_RS15160 and WMK_RS15155 and WMK_RS15160
   MetaNetX MNXR93926

66. D-gluconate transport via proton symport, reversible
   D-gluconate [extracellular space] + H+ [extracellular space] ⇌ D-gluconate [cytosol] + H+ [cytosol]
   MetaNetX MNXR2667

67. D-glucose transport via ABC system, EC 3.6.3.17
   ATP [cytosol] + D-glucose [extracellular space] + H2O [cytosol] → ADP [cytosol] + D-glucose [cytosol] + H+ [cytosol] + phosphate [cytosol]
   Genes: (WMK_RS13580 and WMK_RS13575 and WMK_RS13570) or WMK_RS07500
   MetaNetX MNXR93922

68. D-glucose transport via PEP:Pyr PTS
   D-glucose [extracellular space] + Phosphoenolpyruvate [cytosol] → D-Glucose 6-phosphate [cytosol] + Pyruvate [cytosol]
   Genes: (unknown gene and WMK_RS14440 and unknown genes and WMK_RS14440 and unknown gene and WMK_RS06435 and unknown gene) or ((WMK_RS07595 or WMK_RS03840) and (WMK_RS03840 or WMK_RS07595))
   MetaNetX MNXR93928

69. L-glutamine transport via ABC system, EC 3.6.3.21
   ATP [cytosol] + L-glutamine [extracellular space] + H2O [cytosol] → ADP [cytosol] + L-glutamine [cytosol] + H+ [cytosol] + phosphate [cytosol]
   Genes: 1169290.3.1480_24.peg
   MetaNetX MNXR2704

70. L-glutamate transport via proton symport, reversible
   L-glutamate [extracellular space] + H+ [extracellular space] ⇌ L-glutamate [cytosol] + H+ [cytosol]
   Genes: WMK_RS05535
   MetaNetX MNXR31615

71. Glycyl-L-asparagine transport via ABC system
   ATP [cytosol] + Glycyl-L-asparagine [extracellular space] + H2O [cytosol] → ADP [cytosol] + Glycyl-L-asparagine [cytosol] + H+ [cytosol] + phosphate [cytosol]
   Genes: (WMK_RS16975 or WMK_RS07370) or (WMK_RS07360 or WMK_RS16965) or (WMK_RS07365 or WMK_RS16980) or (WMK_RS11650 or WMK_RS08205 or WMK_RS16960 or WMK_RS07345 or WMK_RS06900 or WMK_RS15550 or WMK_RS16730 or WMK_RS16880 or WMK_RS10300 or WMK_RS03990)
   MetaNetX MNXR66738

72. Glycyl-L-aspartate transport via ABC system
   ATP [cytosol] + Glycyl-L-aspartate [extracellular space] + H2O [cytosol] → ADP [cytosol] + Glycyl-L-aspartate [cytosol] + H+ [cytosol] + phosphate [cytosol]
   Genes: (WMK_RS16975 or WMK_RS07370) or (WMK_RS07360 or WMK_RS16965) or (WMK_RS07365 or WMK_RS16980) or (WMK_RS11650 or WMK_RS08205 or WMK_RS16960 or WMK_RS07345 or WMK_RS06900 or WMK_RS15550 or WMK_RS16880 or WMK_RS16730 or WMK_RS10300 or WMK_RS03990)
   MetaNetX MNXR66732

73. Glycine betaine transport via ABC system
   ATP [cytosol] + glycine betaine [extracellular space] + H2O [cytosol] → ADP [cytosol] + glycine betaine [cytosol] + H+ [cytosol] + phosphate [cytosol]
   Genes: (WMK_RS15155 and WMK_RS15160 and WMK_RS15160) or WMK_RS06255 or WMK_RS06260 or WMK_RS15155
   MetaNetX MNXR2744

74. Gly-Cys ABC transporter
   ATP [cytosol] + Gly-Cys [extracellular space] + H2O [cytosol] → ADP [cytosol] + Gly-Cys [cytosol] + H+ [cytosol] + phosphate [cytosol]
   Genes: (WMK_RS16975 or WMK_RS07370) or (WMK_RS07360 or WMK_RS16965) or (WMK_RS07365 or WMK_RS16980) or (WMK_RS16880 or WMK_RS16730 or WMK_RS03990 or WMK_RS10300 or WMK_RS08205 or WMK_RS07345 or WMK_RS16960 or WMK_RS11650 or WMK_RS15550 or WMK_RS06900)
   MetaNetX MNXR29608

75. Glycerol Transport via Channel
   Glycerol [cytosol] ⇌ Glycerol [extracellular space]
   Genes: WMK_RS12165 or WP_002357197.1 or WMK_RS11880
   MetaNetX MNXR100343

76. Glycyl-L-glutamine transport via ABC system
   ATP [cytosol] + Glycyl-L-glutamine [extracellular space] + H2O [cytosol] → ADP [cytosol] + Glycyl-L-glutamine [cytosol] + H+ [cytosol] + phosphate [cytosol]
   Genes: (WMK_RS07370 or WMK_RS16975) or (WMK_RS16965 or WMK_RS07360) or (WMK_RS16980 or WMK_RS07365) or (WMK_RS16730 or WMK_RS16880 or WMK_RS10300 or WMK_RS03990 or WMK_RS11650 or WMK_RS08205 or WMK_RS16960 or WMK_RS07345 or WMK_RS06900 or WMK_RS15550)
   MetaNetX MNXR66739

77. Glycyl-L-glutamate transport via ABC system
   ATP [cytosol] + Glycyl-L-glutamate [extracellular space] + H2O [cytosol] → ADP [cytosol] + Glycyl-L-glutamate [cytosol] + H+ [cytosol] + phosphate [cytosol]
   Genes: (WMK_RS07370 or WMK_RS16975) or (WMK_RS07360 or WMK_RS16965) or (WMK_RS07365 or WMK_RS16980) or (WMK_RS11650 or WMK_RS16960 or WMK_RS07345 or WMK_RS08205 or WMK_RS06900 or WMK_RS15550 or WMK_RS16880 or WMK_RS16730 or WMK_RS10300 or WMK_RS03990)
   MetaNetX MNXR66729

78. Transport of Glycylleucine by the Apical Pept1 Amino Acid Transporters
   Glycylleucine [extracellular space] + H+ [extracellular space] → Glycylleucine [cytosol] + H+ [cytosol]
   Genes: (WMK_RS16975 or WMK_RS07370) or (WMK_RS07360 or WMK_RS16965) or (WMK_RS07365 or WMK_RS16980) or (WMK_RS15550 or WMK_RS06900 or WMK_RS16960 or WMK_RS07345 or WMK_RS08205 or WMK_RS11650 or WMK_RS03990 or WMK_RS10300 or WMK_RS16880 or WMK_RS16730)
   MetaNetX MNXR100350

79. Glycyl-L-methionine transport via ABC system
   ATP [cytosol] + Glycyl-L-methionine [extracellular space] + H2O [cytosol] → ADP [cytosol] + Glycyl-L-methionine [cytosol] + H+ [cytosol] + phosphate [cytosol]
   Genes: (WMK_RS16975 or WMK_RS07370) or (WMK_RS16965 or WMK_RS07360) or (WMK_RS07365 or WMK_RS16980) or (WMK_RS06900 or WMK_RS15550 or WMK_RS11650 or WMK_RS08205 or WMK_RS07345 or WMK_RS16960 or WMK_RS10300 or WMK_RS03990 or WMK_RS16880 or WMK_RS16730)
   MetaNetX MNXR66730

80. Glycyl-L-phenylalanine transport via ABC system
   ATP [cytosol] + Glycylphenylalanine [extracellular space] + H2O [cytosol] → ADP [cytosol] + Glycylphenylalanine [cytosol] + H+ [cytosol] + phosphate [cytosol]
   Genes: (WMK_RS16975 or WMK_RS07370) or (WMK_RS07360 or WMK_RS16965) or (WMK_RS07365 or WMK_RS16980) or (WMK_RS16730 or WMK_RS16880 or WMK_RS10300 or WMK_RS03990 or WMK_RS11650 or WMK_RS16960 or WMK_RS07345 or WMK_RS08205 or WMK_RS06900 or WMK_RS15550)
   MetaNetX MNXR29610

Subsystem: Transport, extracellular